One subsystem of AraGEM (desmondlun/MOST), a genome-scale metabolic model of Arabidopsis thaliana: 47 reactions and 18 genes.

1. chalcone and stilbene synthase family protein, EC 2.3.1.74
   p-Coumaroyl-CoA + 3 Malonyl-CoA → Isosalipurpol + 4 CoA_c + 3 CO2_c  (cytosol)
   Genes: LAP6 or TT4

2. naringenin 3-dioxygenase / flavanone 3-hydroxylase (F3H), EC 1.14.11.9
   Naringenin + 2-Oxoglutarate_c + Oxygen_c → Dihydrokaempferol + Succinate_c + CO2_c  (cytosol)
   Genes: F3H

3. dihydroflavonol 4-reductase (dihydrokaempferol 4-reductase) (DFR), EC 1.1.1.219
   Dihydrokaempferol + NADPH + H+_c → cis-3,4-Leucopelargonidin + NADP+  (cytosol)
   Genes: DFR

4. leucoanthocyanidin dioxygenase, putative / anthocyanidin synthase, putative, EC 1.14.11.19
   cis-3,4-Leucopelargonidin + 2-Oxoglutarate_c + Oxygen_c → Pelargonidin + Succinate_c + CO2_c + 2 H2O_c  (cytosol)
   Genes: AT4G22870 or LDOX

5. UDP-glucoronosyl/UDP-glucosyl transferase family protein, EC 2.4.1.115
   Pelargonidin + UDP-glucose → Pelargonidin 3-O-glucoside + UDP  (cytosol)

6. dihydroflavonol 4-reductase (dihydrokaempferol 4-reductase) family (BAN), EC 1.3.1.77
   Pelargonidin + 2 NADP+ → (-)-Epiafzelechin + 2 NADPH + H+_c  (cytosol)
   Genes: BAN

7. cytochrome P450 75A5 / flavonoid 3'-monooxygenase / flavonoid 3'-hydroxylase (F3'H) (F3'5'H) (TT7), EC 1.14.13.88
   Naringenin + NADPH + H+_c + Oxygen_c → Eriodictyol + NADP+ + H2O_c  (cytosol)

8. naringenin 3-dioxygenase / flavanone 3-hydroxylase (F3H), EC 1.14.11.9
   Eriodictyol + 2-Oxoglutarate_c + Oxygen_c → Taxifolin + Succinate_c + CO2_c  (cytosol)
   Genes: F3H

9. flavonol synthase 1 (FLS1), EC 1.14.11.23
   Taxifolin + 2-Oxoglutarate_c + Oxygen_c → Quercetin + Succinate_c + CO2_c + H2O_c  (cytosol)
   Genes: FLS1 or FLS3

10. O-methyltransferase 1, EC 2.1.1.76
   S-Adenosyl-L-methionine + Quercetin → S-Adenosyl-L-homocysteine + 3',4',5,7-Tetrahydroxy-3-methoxyflavone  (cytosol)
   Genes: OMT1

11. UDP-glucoronosyl/UDP-glucosyl transferase family protein, EC 2.4.1.91
   UDP-glucose + Quercetin → UDP + Quercetin 3-O-glucoside  (cytosol)
   Genes: UGT78D2

12. dihydroflavonol 4-reductase (dihydrokaempferol 4-reductase) (DFR), EC 1.1.1.219
   Taxifolin + NADPH → Leucocyanidin + NADP+  (cytosol)
   Genes: DFR

13. leucoanthocyanidin dioxygenase, putative / anthocyanidin synthase, putative, EC 1.14.11.19
   Leucocyanidin + 2-Oxoglutarate_c + Oxygen_c → Cyanidin + Succinate_c + CO2_c + 2 H2O_c  (cytosol)
   Genes: AT4G22870 or LDOX

14. UDP-glucoronosyl/UDP-glucosyl transferase family protein, EC 2.4.1.115
   Cyanidin + UDP-glucose → Cyanidin 3-O-glucoside + UDP  (cytosol)

15. dihydroflavonol 4-reductase (dihydrokaempferol 4-reductase) family (BAN), EC 1.3.1.77
   Cyanidin + 2 NADP+ → (-)-Epicatechin + 2 NADPH + H+_c  (cytosol)
   Genes: BAN

16. dihydroflavonol 4-reductase (dihydrokaempferol 4-reductase) (DFR), EC 1.1.1.234
   Eriodictyol + NADPH + H+_c → cis-3,4-leucopelargonidin:NADP+ 4-oxidoreductase; Luteoforol + NADP+  (cytosol)

17. dihydroflavonol 4-reductase (dihydrokaempferol 4-reductase) (DFR), EC 1.1.1.219
   Dihydromyricetin + NADPH + H+_c → Leucodelphinidin + NADP+  (cytosol)
   Genes: DFR

18. leucoanthocyanidin dioxygenase, putative / anthocyanidin synthase, putative, EC 1.14.11.19
   Leucodelphinidin + 2-Oxoglutarate_c + Oxygen_c → Delphinidin + Succinate_c + CO2_c + 2 H2O_c  (cytosol)
   Genes: AT4G22870 or LDOX

19. UDP-glucoronosyl/UDP-glucosyl transferase family protein, EC 2.4.1.115
   Delphinidin + UDP-glucose → Delphinidin 3-O-glucoside + UDP  (cytosol)

20. dihydroflavonol 4-reductase (dihydrokaempferol 4-reductase) family (BAN), EC 1.3.1.77
   Delphinidin + 2 NADP+ → (-)-Epigallocatechin + 2 NADPH + H+_c  (cytosol)
   Genes: BAN

21. cytochrome P450 75A5 / flavonoid 3'-monooxygenase / flavonoid 3'-hydroxylase (F3'H) (F3'5'H) (TT7), EC 1.14.13.21
   Apigenin + NADPH + H+_c + Oxygen_c → Luteolin + NADP+ + H2O_c  (cytosol)
   Genes: TT7

22. cytochrome P450 75A5 / flavonoid 3'-monooxygenase / flavonoid 3'-hydroxylase (F3'H) (F3'5'H) (TT7), EC 1.14.13.21
   Kaempferol + NADPH + H+_c + Oxygen_c → Quercetin + NADP+ + H2O_c  (cytosol)
   Genes: TT7

23. dihydroflavonol 4-reductase (dihydrokaempferol 4-reductase) (DFR), EC 1.1.1.234
   Naringenin + NADPH + H+_c → Apiforol + NADP+  (cytosol)

24. TT7 (TRANSPARENT TESTA 7); flavonoid 3'-monooxygenase/ oxygen binding, EC 1.14.13.21
   Liquiritigenin + NADPH + H+_c + Oxygen_c → Butin + NADP+ + H2O_c  (cytosol)
   Genes: TT7

25. F3H (TRANSPARENT TESTA 6); naringenin 3-dioxygenase, EC 1.14.11.9
   Butin + 2-Oxoglutarate_c + Oxygen_c → Fustin + Succinate_c + CO2_c  (cytosol)
   Genes: F3H

26. DFR (DIHYDROFLAVONOL 4-REDUCTASE); dihydrokaempferol 4-reductase, EC 1.1.1.219
   Fustin + NADPH + H+_c → Fisetinidol-4beta-ol + NADP+  (cytosol)
   Genes: DFR

27. TT7 (TRANSPARENT TESTA 7); flavonoid 3'-monooxygenase/ oxygen binding, EC 1.14.13.21
   Garbanzol + NADPH + H+_c + Oxygen_c → Fustin + NADP+ + H2O_c  (cytosol)
   Genes: TT7

28. DFR (DIHYDROFLAVONOL 4-REDUCTASE); dihydrokaempferol 4-reductase, EC 1.1.1.219
   Garbanzol + NADPH + H+_c → 5-Deoxyleucopelargonidin + NADP+  (cytosol)
   Genes: DFR

29. leucoanthocyanidin dioxygenase, putative / anthocyanidin synthase, putative, EC 1.14.11.19
   Leucocyanidin + 2-Oxoglutarate_c + Oxygen_c → Taxifolin + Succinate_c + CO2_c + H2O_c  (cytosol)
   Genes: AT4G22870 or LDOX

30. leucoanthocyanidin dioxygenase, putative / anthocyanidin synthase, putative, EC 1.14.11.19
   cis-3,4-Leucopelargonidin + 2-Oxoglutarate_c + Oxygen_c → Dihydrokaempferol + Succinate_c + CO2_c + H2O_c  (cytosol)
   Genes: AT4G22870 or LDOX

31. cytochrome P450 75A5 / flavonoid 3'-monooxygenase / flavonoid 3'-hydroxylase (F3'H) (F3'5'H) (TT7), EC 1.14.13.88
   Dihydrokaempferol + Oxygen_c + NADPH → Taxifolin + NADP+ + H2O_c  (cytosol)

32. flavonol synthase 1 (FLS1), EC 1.14.11.23
   Dihydrokaempferol + 2-Oxoglutarate_c + Oxygen_c → Kaempferol + Succinate_c + CO2_c + H2O_c  (cytosol)
   Genes: FLS1 or FLS3

33. O-methyltransferase 1, EC 2.1.1.76
   S-Adenosyl-L-methionine + Kaempferol → S-Adenosyl-L-homocysteine + 3-Methoxyapigenin  (cytosol)
   Genes: OMT1

34. UDP-glucoronosyl/UDP-glucosyl transferase family protein, EC 2.4.1.91
   Kaempferol + UDP-glucose → Kaempferol 3-O-glucoside + UDP  (cytosol)
   Genes: UGT78D2

35. chalcone-flavanone isomerase / chalcone isomerase (CHI), EC 5.5.1.6
   Naringenin → Isosalipurpol  (cytosol)
   Genes: TT5 or AT5G66220

36. naringenin 3-dioxygenase / flavanone 3-hydroxylase (F3H), EC 1.14.11.9
   Pentahydroxyflavanone + 2-Oxoglutarate_c + Oxygen_c → Dihydromyricetin + Succinate_c + CO2_c  (cytosol)
   Genes: F3H

37. flavonol synthase 1 (FLS1), EC 1.14.11.23
   Dihydromyricetin + 2-Oxoglutarate_c + Oxygen_c → Myricetin + Succinate_c + CO2_c + H2O_c  (cytosol)
   Genes: FLS1 or FLS3

38. chalcone and stilbene synthase family protein, EC 1.3.1.-
   p-Coumaroyl-CoA → Isoliquiritigenin  (cytosol)
   Genes: AT1G74470 or AT1G75280 or CER10 or PRR2

39. chalcone-flavanone isomerase / chalcone isomerase (CHI), EC 5.5.1.6
   Isoliquiritigenin ⇌ Liquiritigenin  (cytosol)
   Genes: TT5 or AT5G66220

40. F3H (TRANSPARENT TESTA 6); naringenin 3-dioxygenase, EC 1.14.11.9
   Liquiritigenin + 2-Oxoglutarate_c + Oxygen_c → Garbanzol + Succinate_c + CO2_c  (cytosol)
   Genes: F3H

41. chalcone and stilbene synthase family protein, EC 2.3.1.74
   Cinnamoyl-CoA + 3 Malonyl-CoA → Pinocembrin chalcone + 4 CoA_c + 3 CO2_c  (cytosol)
   Genes: LAP6 or TT4

42. A11/CFI/TT5 (TRANSPARENT TESTA 5); chalcone isomerase, EC 5.5.1.6
   Pinocembrin chalcone → Pinocembrin  (cytosol)
   Genes: TT5 or AT5G66220

43. F3H (TRANSPARENT TESTA 6); naringenin 3-dioxygenase, EC 1.14.11.9
   Pinocembrin + 2-Oxoglutarate_c + Oxygen_c → Pinobanksin + Succinate_c + CO2_c  (cytosol)
   Genes: F3H

44. FLS (FLAVONOL SYNTHASE), EC 1.14.11.23
   Pinobanksin + 2-Oxoglutarate_c + Oxygen_c → Galangin + Succinate_c + CO2_c + H2O_c  (cytosol)
   Genes: FLS1 or FLS3

45. chalcone and stilbene synthase family protein, EC 2.3.1.74
   Caffeoyl-CoA + 3 Malonyl-CoA → Eriodictyol chalcone + 4 CoA_c + 3 CO2_c  (cytosol)
   Genes: LAP6 or TT4

46. chalcone and stilbene synthase family protein, EC 2.3.1.74
   Feruloyl-CoA + 3 Malonyl-CoA → Homoeriodictyol chalcone + 4 CoA_c + 3 CO2_c  (cytosol)
   Genes: LAP6 or TT4

47. A11/CFI/TT5 (TRANSPARENT TESTA 5); chalcone isomerase, EC 5.5.1.6
   Butein → Butin  (cytosol)
   Genes: TT5 or AT5G66220

Subsystem: Flavonoid biosynthesis